A KEGG organism pathway
Organism: Chitinophaga pinensis (Prokaryotes > Bacteria > Bacteroidota > Chitinophaga)
Derived from the reference map by orthology, which does not show that the pathway is active here.

Reaction sequence 1
1) Nitrate => Nitrite. Nitrite + H2O + 2 Oxidized ferredoxin <=> Nitrate + 2 Reduced ferredoxin (R00791, EC 1.7.7.2). Catalysed by ferredoxin-nitrate reductase: Cpin_2380.
2) Nitrite => Ammonia. Ammonia + 3 NAD+ + 2 H2O <=> Nitrite + 3 NADH + 3 H+ (R00787, EC 1.7.1.15). Catalysed by nitrite reductase (NADH) large subunit: Cpin_2384; nitrite reductase (NADH) small subunit: Cpin_2383.

Further reactions
Nitric oxide => Nitrous oxide. 2 Nitric oxide + 2 Ferrocytochrome c + 2 H+ <=> Nitrous oxide + 2 Ferricytochrome c + H2O (R00294, EC 1.7.2.5). Catalysed by nitric oxide reductase subunit B: Cpin_5786.

This pathway is Nitrogen cycle - Chitinophaga pinensis.
KEGG pathway cpi01310
Class: Pathway map
